Pathway: Biosynthesis of amino acids - Shigella flexneri 2457T (serotype 2a)
KEGG pathway sfx01230
Organism: Shigella flexneri 2457T (serotype 2a) (Prokaryotes > Bacteria > Enterobacteria > Shigella)
Derived from the reference map by orthology, which does not show that the pathway is active here.
Class: Pathway map

This map presents a modular architecture of the biosynthesis pathways of twenty amino acids, which may be viewed as consisting of the core part and its extensions. The core part is the KEGG module for conversion of three-carbon compounds from glyceraldehyde-3P to pyruvate, together with the pathways around serine and glycine. This KEGG module is the most conserved one in the KEGG MODULE database and is found in almost all the completely sequenced genomes. The extensions are the pathways containing the reaction modules RM001, RM033, RM032, and RM002 for biosynthesis of branched-chain amino acids (left) and basic amino acids (bottom), and the pathways for biosynthesis of histidine and aromatic amino acids (top right). It is interesting to note that the so-called essential amino acids that cannot be synthesized in human and other organisms generally appear in these extensions. Furthermore, the bottom extension of basic amino acids appears to be most divergent containing multiple pathways for lysine biosynthesis and multiple gene sets for arginine biosynthesis.

Valine/isoleucine biosynthesis, pyruvate => valine / 2-oxobutanoate => isoleucine (module M00019, complete in this genome):
(1) Pyruvate => (S)-2-Acetolactate. (S)-2-Acetolactate + CO2 <=> 2 Pyruvate (R00226, EC 2.2.1.6). Catalysed by acetolactate synthase I/II/III large subunit: ilvI (S0074), ilvG (S3917), ilvB (S3978); acetolactate synthase I/III small subunit: ilvH (S0075), ilvN (S3977); acetolactate synthase II small subunit: ilvM (S3915).
(2) (S)-2-Acetolactate <=> 3-Hydroxy-3-methyl-2-oxobutanoic acid (R05071, EC 1.1.1.86). Catalysed by ketol-acid reductoisomerase: ilvC (S3910).
(3) 3-Hydroxy-3-methyl-2-oxobutanoic acid => (R)-2,3-Dihydroxy-3-methylbutanoate. (R)-2,3-Dihydroxy-3-methylbutanoate + NADP+ <=> 3-Hydroxy-3-methyl-2-oxobutanoic acid + NADPH + H+ (R04440, EC 1.1.1.86). Catalysed by ketol-acid reductoisomerase: ilvC.
  Alternative to steps 2-3: (S)-2-Acetolactate => (R)-2,3-Dihydroxy-3-methylbutanoate. (R)-2,3-Dihydroxy-3-methylbutanoate + NADP+ <=> (S)-2-Acetolactate + NADPH + H+ (R04439, EC 1.1.1.86). Catalysed by ketol-acid reductoisomerase: ilvC.
(4) (R)-2,3-Dihydroxy-3-methylbutanoate => 3-Methyl-2-oxobutanoic acid. (R)-2,3-Dihydroxy-3-methylbutanoate <=> 3-Methyl-2-oxobutanoic acid + H2O (R04441, EC 4.2.1.9). Catalysed by dihydroxy-acid dehydratase: ilvD (S3913).
(5) 3-Methyl-2-oxobutanoic acid <=> L-Valine. L-Valine + 2-Oxoglutarate <=> 3-Methyl-2-oxobutanoic acid + L-Glutamate (R01214, EC 2.6.1.42). Catalysed by branched-chain amino acid aminotransferase: ilvE (S3914).
(6) New starting compound: 2-Oxobutanoate => (S)-2-Aceto-2-hydroxybutanoate. Pyruvate + 2-Oxobutanoate <=> (S)-2-Aceto-2-hydroxybutanoate + CO2 (R08648, EC 2.2.1.6). Catalysed by acetolactate synthase I/II/III large subunit: ilvI, ilvG, ilvB; acetolactate synthase I/III small subunit: ilvH, ilvN; acetolactate synthase II small subunit: ilvM.
(7) (S)-2-Aceto-2-hydroxybutanoate <=> (R)-3-Hydroxy-3-methyl-2-oxopentanoate (R05069, EC 1.1.1.86). Catalysed by ketol-acid reductoisomerase: ilvC.
(8) (R)-3-Hydroxy-3-methyl-2-oxopentanoate => (R)-2,3-Dihydroxy-3-methylpentanoate. (R)-2,3-Dihydroxy-3-methylpentanoate + NADP+ <=> (R)-3-Hydroxy-3-methyl-2-oxopentanoate + NADPH + H+ (R05068, EC 1.1.1.86). Catalysed by ketol-acid reductoisomerase: ilvC.
(9) (R)-2,3-Dihydroxy-3-methylpentanoate => (S)-3-Methyl-2-oxopentanoic acid. (R)-2,3-Dihydroxy-3-methylpentanoate <=> (S)-3-Methyl-2-oxopentanoic acid + H2O (R05070, EC 4.2.1.9). Catalysed by dihydroxy-acid dehydratase: ilvD.
(10) (S)-3-Methyl-2-oxopentanoic acid <=> L-Isoleucine. L-Isoleucine + 2-Oxoglutarate <=> (S)-3-Methyl-2-oxopentanoic acid + L-Glutamate (R02199, EC 2.6.1.42). Catalysed by branched-chain amino acid aminotransferase: ilvE.

Lysine biosynthesis, succinyl-DAP pathway, aspartate => lysine (module M00016, complete in this genome):
(1) L-Aspartate => 4-Phospho-L-aspartate. ATP + L-Aspartate <=> ADP + 4-Phospho-L-aspartate (R00480, EC 2.7.2.4). Catalysed by aspartate kinase: lysC (S3550); bifunctional aspartokinase / homoserine dehydrogenase 1: thrA (S0002); bifunctional aspartokinase / homoserine dehydrogenase 2: metL (S3729).
(2) 4-Phospho-L-aspartate => L-Aspartate 4-semialdehyde. L-Aspartate 4-semialdehyde + Orthophosphate + NADP+ <=> 4-Phospho-L-aspartate + NADPH + H+ (R02291, EC 1.2.1.11). Catalysed by aspartate-semialdehyde dehydrogenase: asd (S4307).
(3) L-Aspartate 4-semialdehyde => (2S,4S)-4-Hydroxy-2,3,4,5-tetrahydrodipicolinate. L-Aspartate 4-semialdehyde + Pyruvate <=> (2S,4S)-4-Hydroxy-2,3,4,5-tetrahydrodipicolinate + H2O (R10147, EC 4.3.3.7). Catalysed by 4-hydroxy-tetrahydrodipicolinate synthase: dapA (S2671).
(4) (2S,4S)-4-Hydroxy-2,3,4,5-tetrahydrodipicolinate => 2,3,4,5-Tetrahydrodipicolinate. 2,3,4,5-Tetrahydrodipicolinate + NAD+ + H2O <=> (2S,4S)-4-Hydroxy-2,3,4,5-tetrahydrodipicolinate + NADH + H+ (R04198, EC 1.17.1.8). Catalysed by 4-hydroxy-tetrahydrodipicolinate reductase: dapB (S0030). Alternatively: 2,3,4,5-Tetrahydrodipicolinate + NADP+ + H2O <=> (2S,4S)-4-Hydroxy-2,3,4,5-tetrahydrodipicolinate + NADPH + H+ (R04199, EC 1.17.1.8). Catalysed by 4-hydroxy-tetrahydrodipicolinate reductase: dapB.
(5) 2,3,4,5-Tetrahydrodipicolinate => N-Succinyl-2-L-amino-6-oxoheptanedioate. Succinyl-CoA + 2,3,4,5-Tetrahydrodipicolinate + H2O <=> CoA + N-Succinyl-2-L-amino-6-oxoheptanedioate (R04365, EC 2.3.1.117). Catalysed by 2,3,4,5-tetrahydropyridine-2,6-dicarboxylate N-succinyltransferase: dapD (S0159).
(6) N-Succinyl-2-L-amino-6-oxoheptanedioate => N-Succinyl-LL-2,6-diaminoheptanedioate. N-Succinyl-LL-2,6-diaminoheptanedioate + 2-Oxoglutarate <=> N-Succinyl-2-L-amino-6-oxoheptanedioate + L-Glutamate (R04475, EC 2.6.1.17). Catalysed by acetylornithine/N-succinyldiaminopimelate aminotransferase: argD (S4385).
(7) N-Succinyl-LL-2,6-diaminoheptanedioate => LL-2,6-Diaminoheptanedioate. N-Succinyl-LL-2,6-diaminoheptanedioate + H2O <=> Succinate + LL-2,6-Diaminoheptanedioate (R02734, EC 3.5.1.18). Catalysed by succinyl-diaminopimelate desuccinylase: dapE (S2665).
(8) LL-2,6-Diaminoheptanedioate <=> meso-2,6-Diaminoheptanedioate (R02735, EC 5.1.1.7). Catalysed by diaminopimelate epimerase: dapF (S3869).
(9) meso-2,6-Diaminoheptanedioate => L-Lysine. meso-2,6-Diaminoheptanedioate <=> L-Lysine + CO2 (R00451, EC 4.1.1.20). Catalysed by diaminopimelate decarboxylase: lysA (S3046).

Methionine biosynthesis, aspartate => homoserine => methionine (module M00017, complete in this genome):
(1) L-Aspartate => 4-Phospho-L-aspartate. Reaction R00480 (lysC, thrA, metL), as in step 1 of module M00016.
(2) 4-Phospho-L-aspartate => L-Aspartate 4-semialdehyde. Reaction R02291 (asd), as in step 2 of module M00016.
(3) L-Aspartate 4-semialdehyde => L-Homoserine. L-Homoserine + NAD+ <=> L-Aspartate 4-semialdehyde + NADH + H+ (R01773, EC 1.1.1.3). Catalysed by bifunctional aspartokinase / homoserine dehydrogenase 1: thrA; bifunctional aspartokinase / homoserine dehydrogenase 2: metL. Alternatively: L-Homoserine + NADP+ <=> L-Aspartate 4-semialdehyde + NADPH + H+ (R01775, EC 1.1.1.3). Catalysed by bifunctional aspartokinase / homoserine dehydrogenase 1: thrA; bifunctional aspartokinase / homoserine dehydrogenase 2: metL.
(4) L-Homoserine => O-Succinyl-L-homoserine. Succinyl-CoA + L-Homoserine <=> CoA + O-Succinyl-L-homoserine (R01777, EC 2.3.1.46). Catalysed by homoserine O-succinyltransferase/O-acetyltransferase: metA (S3651).
(5) O-Succinyl-L-homoserine => L-Cystathionine. O-Succinyl-L-homoserine + L-Cysteine <=> L-Cystathionine + Succinate (R03260, EC 2.5.1.48). Catalysed by cystathionine gamma-synthase: metB (S3730).
(6) From the product of step 3: L-Homoserine => O-Phospho-L-homoserine. ATP + L-Homoserine <=> ADP + O-Phospho-L-homoserine (R01771, EC 2.7.1.39). Catalysed by homoserine kinase: thrB (S0003).
(7) O-Phospho-L-homoserine => L-Cystathionine. Reaction R13363. No gene is listed for this step.
(8) L-Cystathionine => L-Homocysteine. L-Cystathionine + H2O <=> L-Homocysteine + Ammonia + Pyruvate (R01286, EC 4.4.1.13). Catalysed by cysteine-S-conjugate beta-lyase: metC (S3256); cysteine-S-conjugate beta-lyase: malY (S1779).
(9) L-Homocysteine => L-Methionine. 5-Methyltetrahydrofolate + L-Homocysteine <=> Tetrahydrofolate + L-Methionine (R00946, EC 2.1.1.13). Catalysed by 5-methyltetrahydrofolate--homocysteine methyltransferase: metH (S3645). Alternatively: 5-Methyltetrahydropteroyltri-L-glutamate + L-Homocysteine <=> Tetrahydropteroyltri-L-glutamate + L-Methionine (R04405, EC 2.1.1.14). Catalysed by 5-methyltetrahydropteroyltriglutamate--homocysteine methyltransferase: metE (S3848).

Histidine biosynthesis, PRPP => histidine (module M00026, complete in this genome):
(1) 5-Phospho-alpha-D-ribose 1-diphosphate => 1-(5-Phospho-D-ribosyl)-ATP. 1-(5-Phospho-D-ribosyl)-ATP + Diphosphate <=> ATP + 5-Phospho-alpha-D-ribose 1-diphosphate (R01071, EC 2.4.2.17). Catalysed by ATP phosphoribosyltransferase: hisG (S2202).
(2) 1-(5-Phospho-D-ribosyl)-ATP => Phosphoribosyl-AMP. 1-(5-Phospho-D-ribosyl)-ATP + H2O <=> Phosphoribosyl-AMP + Diphosphate (R04035, EC 3.6.1.31). Catalysed by phosphoribosyl-AMP cyclohydrolase / phosphoribosyl-ATP pyrophosphohydrolase: hisI (S2209).
(3) Phosphoribosyl-AMP => 5-(5-Phospho-D-ribosylaminoformimino)-1-(5-phosphoribosyl)-imidazole-4-carboxamide. Phosphoribosyl-AMP + H2O <=> 5-(5-Phospho-D-ribosylaminoformimino)-1-(5-phosphoribosyl)-imidazole-4-carboxamide (R04037, EC 3.5.4.19). Catalysed by phosphoribosyl-AMP cyclohydrolase / phosphoribosyl-ATP pyrophosphohydrolase: hisI.
(4) 5-(5-Phospho-D-ribosylaminoformimino)-1-(5-phosphoribosyl)-imidazole-4-carboxamide <=> N-(5'-Phospho-D-1'-ribulosylformimino)-5-amino-1-(5''-phospho-D-ribosyl)-4-imidazolecarboxamide (R04640, EC 5.3.1.16). Catalysed by phosphoribosylformimino-5-aminoimidazole carboxamide ribotide isomerase: hisA (S2207).
(5) N-(5'-Phospho-D-1'-ribulosylformimino)-5-amino-1-(5''-phospho-D-ribosyl)-4-imidazolecarboxamide => D-erythro-1-(Imidazol-4-yl)glycerol 3-phosphate. N-(5'-Phospho-D-1'-ribulosylformimino)-5-amino-1-(5''-phospho-D-ribosyl)-4-imidazolecarboxamide + L-Glutamine <=> D-erythro-1-(Imidazol-4-yl)glycerol 3-phosphate + 1-(5'-Phosphoribosyl)-5-amino-4-imidazolecarboxamide + L-Glutamate (R04558, EC 4.3.2.10). Catalysed by imidazole glycerol-phosphate synthase subunit HisF: hisF (S2208); imidazole glycerol-phosphate synthase subunit HisH: hisH (S2206).
(6) D-erythro-1-(Imidazol-4-yl)glycerol 3-phosphate => 3-(Imidazol-4-yl)-2-oxopropyl phosphate. D-erythro-1-(Imidazol-4-yl)glycerol 3-phosphate <=> 3-(Imidazol-4-yl)-2-oxopropyl phosphate + H2O (R03457, EC 4.2.1.19). Catalysed by imidazoleglycerol-phosphate dehydratase / histidinol-phosphatase: hisB (S2205).
(7) 3-(Imidazol-4-yl)-2-oxopropyl phosphate => L-Histidinol phosphate. L-Histidinol phosphate + 2-Oxoglutarate <=> 3-(Imidazol-4-yl)-2-oxopropyl phosphate + L-Glutamate (R03243, EC 2.6.1.9). Catalysed by histidinol-phosphate aminotransferase: hisC (S2204).
(8) L-Histidinol phosphate => L-Histidinol. L-Histidinol phosphate + H2O <=> L-Histidinol + Orthophosphate (R03013, EC 3.1.3.15). Catalysed by imidazoleglycerol-phosphate dehydratase / histidinol-phosphatase: hisB.
(9) L-Histidinol => L-Histidinal. L-Histidinol + NAD+ <=> L-Histidinal + NADH + H+ (R03012, EC 1.1.1.23). Catalysed by histidinol dehydrogenase: hisD (S2203).
(10) L-Histidinal => L-Histidine. L-Histidinal + H2O + NAD+ <=> L-Histidine + NADH + H+ (R01163, EC 1.1.1.23). Catalysed by histidinol dehydrogenase: hisD.

Shikimate pathway, phosphoenolpyruvate + erythrose-4P => chorismate (module M00022, complete in this genome):
(1) Phosphoenolpyruvate + D-Erythrose 4-phosphate => 2-Dehydro-3-deoxy-D-arabino-heptonate 7-phosphate. Phosphoenolpyruvate + D-Erythrose 4-phosphate + H2O <=> 2-Dehydro-3-deoxy-D-arabino-heptonate 7-phosphate + Orthophosphate (R01826, EC 2.5.1.54). Catalysed by 3-deoxy-7-phosphoheptulonate synthase: aroG (S0558), aroH (S1644), aroF (S2838).
(2) 2-Dehydro-3-deoxy-D-arabino-heptonate 7-phosphate => 3-Dehydroquinate. 2-Dehydro-3-deoxy-D-arabino-heptonate 7-phosphate <=> 3-Dehydroquinate + Orthophosphate (R03083, EC 4.2.3.4). Catalysed by 3-dehydroquinate synthase: aroB (S4355).
(3) 3-Dehydroquinate => 3-Dehydroshikimate. 3-Dehydroquinate <=> 3-Dehydroshikimate + H2O (R03084, EC 4.2.1.10). Catalysed by 3-dehydroquinate dehydratase I: aroD (S1855).
(4) 3-Dehydroshikimate => Shikimate. Shikimate + NADP+ <=> 3-Dehydroshikimate + NADPH + H+ (R02413, EC 1.1.1.25). Catalysed by shikimate dehydrogenase: aroE (S3537).
(5) Shikimate => Shikimate 3-phosphate. ATP + Shikimate <=> ADP + Shikimate 3-phosphate (R02412, EC 2.7.1.71). Catalysed by shikimate kinase: aroL (S0332), aroK (S4354).
(6) Shikimate 3-phosphate => 5-O-(1-Carboxyvinyl)-3-phosphoshikimate. Phosphoenolpyruvate + Shikimate 3-phosphate <=> Orthophosphate + 5-O-(1-Carboxyvinyl)-3-phosphoshikimate (R03460, EC 2.5.1.19). Catalysed by 3-phosphoshikimate 1-carboxyvinyltransferase: aroA (S0967).
(7) 5-O-(1-Carboxyvinyl)-3-phosphoshikimate => Chorismate. 5-O-(1-Carboxyvinyl)-3-phosphoshikimate <=> Chorismate + Orthophosphate (R01714, EC 4.2.3.5). Catalysed by chorismate synthase: aroC (S2540).

Tryptophan biosynthesis, chorismate => tryptophan (module M00023, complete in this genome):
(1) Chorismate => Anthranilate. Chorismate + Ammonia <=> Anthranilate + Pyruvate + H2O (R00985, EC 4.1.3.27). Catalysed by anthranilate synthase component I: trpE (S1353); anthranilate synthase/phosphoribosyltransferase: trpD (S1352). Alternatively: Chorismate + L-Glutamine <=> Anthranilate + Pyruvate + L-Glutamate (R00986, EC 4.1.3.27). Catalysed by anthranilate synthase component I: trpE; anthranilate synthase/phosphoribosyltransferase: trpD.
(2) Anthranilate => N-(5-Phospho-D-ribosyl)anthranilate. N-(5-Phospho-D-ribosyl)anthranilate + Diphosphate <=> Anthranilate + 5-Phospho-alpha-D-ribose 1-diphosphate (R01073, EC 2.4.2.18). Catalysed by anthranilate synthase/phosphoribosyltransferase: trpD.
(3) N-(5-Phospho-D-ribosyl)anthranilate <=> 1-(2-Carboxyphenylamino)-1-deoxy-D-ribulose 5-phosphate (R03509, EC 5.3.1.24). Catalysed by indole-3-glycerol phosphate synthase / phosphoribosylanthranilate isomerase: trpC (S1351).
(4) 1-(2-Carboxyphenylamino)-1-deoxy-D-ribulose 5-phosphate => Indoleglycerol phosphate. 1-(2-Carboxyphenylamino)-1-deoxy-D-ribulose 5-phosphate <=> Indoleglycerol phosphate + CO2 + H2O (R03508, EC 4.1.1.48). Catalysed by indole-3-glycerol phosphate synthase / phosphoribosylanthranilate isomerase: trpC.
(5) Indoleglycerol phosphate => L-Tryptophan. L-Serine + Indoleglycerol phosphate <=> L-Tryptophan + D-Glyceraldehyde 3-phosphate + H2O (R02722, EC 4.2.1.20). Catalysed by tryptophan synthase alpha chain: trpA (S1349); tryptophan synthase beta chain: trpB (S1350).

Glycolysis, core module involving three-carbon compounds (module M00002, complete in this genome):
(1) Glycerone phosphate <=> D-Glyceraldehyde 3-phosphate. D-Glyceraldehyde 3-phosphate <=> Glycerone phosphate (R01015, EC 5.3.1.1). Catalysed by triosephosphate isomerase (TIM): tpiA (S3750).
(2) D-Glyceraldehyde 3-phosphate <=> 3-Phospho-D-glyceroyl phosphate. D-Glyceraldehyde 3-phosphate + Orthophosphate + NAD+ <=> 3-Phospho-D-glyceroyl phosphate + NADH + H+ (R01061, EC 1.2.1.12). Catalysed by glyceraldehyde 3-phosphate dehydrogenase (phosphorylating): gapA (S1559).
(3) 3-Phospho-D-glyceroyl phosphate <=> 3-Phospho-D-glycerate. ATP + 3-Phospho-D-glycerate <=> ADP + 3-Phospho-D-glyceroyl phosphate (R01512, EC 2.7.2.3). Catalysed by phosphoglycerate kinase: pgk (S3111).
(4) 3-Phospho-D-glycerate <=> 2-Phospho-D-glycerate. 2-Phospho-D-glycerate <=> 3-Phospho-D-glycerate (R01518, EC 5.4.2.11, 5.4.2.12). Catalysed by 2,3-bisphosphoglycerate-dependent phosphoglycerate mutase: gpmA (S0557); 2,3-bisphosphoglycerate-independent phosphoglycerate mutase: yibO (S4117); 2,3-bisphosphoglycerate-dependent phosphoglycerate mutase: gpmB (S4698).
(5) 2-Phospho-D-glycerate <=> Phosphoenolpyruvate. 2-Phospho-D-glycerate <=> Phosphoenolpyruvate + H2O (R00658, EC 4.2.1.11). Catalysed by enolase 1/2/3: eno (S2988).
(6) Phosphoenolpyruvate => Pyruvate. ATP + Pyruvate <=> ADP + Phosphoenolpyruvate (R00200, EC 2.7.1.40). Catalysed by pyruvate kinase: pykF (S1838), pykA (S1930).

Ornithine biosynthesis, glutamate => ornithine (module M00028, complete in this genome):
(1) L-Glutamate => N-Acetyl-L-glutamate. Acetyl-CoA + L-Glutamate <=> CoA + N-Acetyl-L-glutamate (R00259, EC 2.3.1.1). Catalysed by amino-acid N-acetyltransferase: argA (S3026).
(2) N-Acetyl-L-glutamate => N-Acetyl-L-glutamate 5-phosphate. ATP + N-Acetyl-L-glutamate <=> ADP + N-Acetyl-L-glutamate 5-phosphate (R02649, EC 2.7.2.8). Catalysed by acetylglutamate kinase: argB (S3710).
(3) N-Acetyl-L-glutamate 5-phosphate => N-Acetyl-L-glutamate 5-semialdehyde. N-Acetyl-L-glutamate 5-semialdehyde + Orthophosphate + NADP+ <=> N-Acetyl-L-glutamate 5-phosphate + NADPH + H+ (R03443, EC 1.2.1.38). Catalysed by N-acetyl-gamma-glutamyl-phosphate reductase: argC (S3711).
(4) N-Acetyl-L-glutamate 5-semialdehyde => N-Acetylornithine. N-Acetylornithine + 2-Oxoglutarate <=> N-Acetyl-L-glutamate 5-semialdehyde + L-Glutamate (R02283, EC 2.6.1.11). Catalysed by acetylornithine/N-succinyldiaminopimelate aminotransferase: argD.
(5) N-Acetylornithine => L-Ornithine. N-Acetylornithine + H2O <=> Acetate + L-Ornithine (R00669, EC 3.5.1.16). Catalysed by acetylornithine deacetylase: argE (S3712).

Pentose phosphate pathway, non-oxidative phase, fructose-6P => ribose-5P (module M00007, complete in this genome):
(1) D-Fructose 6-phosphate + D-Glyceraldehyde 3-phosphate <=> D-Erythrose 4-phosphate + D-Xylulose 5-phosphate (R01067, EC 2.2.1.1). Catalysed by transketolase: tktB (S2658), tktA (S3127).
(2) D-Erythrose 4-phosphate + D-Fructose 6-phosphate <=> Sedoheptulose 7-phosphate + D-Glyceraldehyde 3-phosphate. Sedoheptulose 7-phosphate + D-Glyceraldehyde 3-phosphate <=> D-Erythrose 4-phosphate + D-Fructose 6-phosphate (R08575, EC 2.2.1.2). Catalysed by transaldolase: talB (S0008), talA (S2657).
(3) Sedoheptulose 7-phosphate + D-Glyceraldehyde 3-phosphate <=> D-Ribose 5-phosphate + D-Xylulose 5-phosphate (R01641, EC 2.2.1.1). Catalysed by transketolase: tktB, tktA.
(4) D-Xylulose 5-phosphate <=> D-Ribulose 5-phosphate. D-Ribulose 5-phosphate <=> D-Xylulose 5-phosphate (R01529, EC 5.1.3.1). Catalysed by ribulose-phosphate 3-epimerase: rpe (S4358).
(5) D-Ribulose 5-phosphate <=> D-Ribose 5-phosphate. D-Ribose 5-phosphate <=> D-Ribulose 5-phosphate (R01056, EC 5.3.1.6). Catalysed by ribose 5-phosphate isomerase A: rpiA (S3099).

Serine biosynthesis, glycerate-3P => serine (module M00020, complete in this genome):
(1) 3-Phospho-D-glycerate <=> 3-Phosphonooxypyruvate. 3-Phospho-D-glycerate + NAD+ <=> 3-Phosphonooxypyruvate + NADH + H+ (R01513, EC 1.1.1.95). Catalysed by D-3-phosphoglycerate dehydrogenase / 2-oxoglutarate reductase: serA (S3098).
(2) 3-Phosphonooxypyruvate <=> O-Phospho-L-serine. O-Phospho-L-serine + 2-Oxoglutarate <=> 3-Phosphonooxypyruvate + L-Glutamate (R04173, EC 2.6.1.52). Catalysed by phosphoserine aminotransferase: serC (S0966).
(3) O-Phospho-L-serine => L-Serine. O-Phospho-L-serine + H2O <=> L-Serine + Orthophosphate (R00582, EC 3.1.3.3). Catalysed by phosphoserine phosphatase: serB (S4691).

Phenylalanine biosynthesis, chorismate => phenylpyruvate => phenylalanine (module M00024, complete in this genome):
(1) Chorismate <=> Prephenate (R01715, EC 5.4.99.5). Catalysed by chorismate mutase / prephenate dehydratase: pheA (S2836); chorismate mutase / prephenate dehydrogenase: tyrA (S2837).
(2) Prephenate => Phenylpyruvate. Prephenate <=> Phenylpyruvate + H2O + CO2 (R01373, EC 4.2.1.51). Catalysed by chorismate mutase / prephenate dehydratase: pheA.
(3) Phenylpyruvate => L-Phenylalanine. L-Phenylalanine + 2-Oxoglutarate <=> Phenylpyruvate + L-Glutamate (R00694, EC 2.6.1.1, 2.6.1.57, 2.6.1.9). Catalysed by aspartate aminotransferase: aspC (S0989); histidinol-phosphate aminotransferase: hisC; aromatic-amino-acid transaminase: tyrB (S3579).

Tyrosine biosynthesis, chorismate => HPP => tyrosine (module M00025, complete in this genome):
(1) Chorismate => Prephenate. Reaction R01715 (pheA, tyrA), as in step 1 of module M00024.
(2) Prephenate => 3-(4-Hydroxyphenyl)pyruvate. Prephenate + NAD+ <=> 3-(4-Hydroxyphenyl)pyruvate + CO2 + NADH + H+ (R01728, EC 1.3.1.12). Catalysed by chorismate mutase / prephenate dehydrogenase: tyrA.
(3) 3-(4-Hydroxyphenyl)pyruvate => L-Tyrosine. L-Tyrosine + 2-Oxoglutarate <=> 3-(4-Hydroxyphenyl)pyruvate + L-Glutamate (R00734, EC 2.6.1.1, 2.6.1.57, 2.6.1.9). Catalysed by aspartate aminotransferase: aspC; histidinol-phosphate aminotransferase: hisC; aromatic-amino-acid transaminase: tyrB.

Citrate cycle, first carbon oxidation, oxaloacetate => 2-oxoglutarate (module M00010, complete in this genome):
(1) Oxaloacetate + Acetyl-CoA => Citrate. Citrate + CoA <=> Acetyl-CoA + H2O + Oxaloacetate (R00351, EC 2.3.3.1). Catalysed by citrate synthase: gltA (S0590).
(2) Citrate => Isocitrate. Citrate <=> cis-Aconitate + H2O (R01325, EC 4.2.1.3). Catalysed by aconitate hydratase 2 / 2-methylisocitrate dehydratase: acnB (S0117); aconitate hydratase A / 2-methylisocitrate dehydratase: acnA (S1363). Then: Isocitrate <=> cis-Aconitate + H2O (R01900, EC 4.2.1.3). Catalysed by aconitate hydratase 2 / 2-methylisocitrate dehydratase: acnB; aconitate hydratase A / 2-methylisocitrate dehydratase: acnA. Alternatively: Citrate <=> Isocitrate (R01324, EC 4.2.1.3). Catalysed by aconitate hydratase 2 / 2-methylisocitrate dehydratase: acnB; aconitate hydratase A / 2-methylisocitrate dehydratase: acnA.
(3) Isocitrate => 2-Oxoglutarate. Isocitrate + NADP+ <=> Oxalosuccinate + NADPH + H+ (R01899, EC 1.1.1.42). Catalysed by isocitrate dehydrogenase: icdA (S1238). Then: Oxalosuccinate <=> 2-Oxoglutarate + CO2 (R00268, EC 1.1.1.42). Catalysed by isocitrate dehydrogenase: icdA. Alternatively: Isocitrate + NADP+ <=> 2-Oxoglutarate + CO2 + NADPH + H+ (R00267, EC 1.1.1.42). Catalysed by isocitrate dehydrogenase: icdA.

Proline biosynthesis, glutamate => proline (module M00015, complete in this genome):
(1) L-Glutamate => L-Glutamyl 5-phosphate. ATP + L-Glutamate <=> ADP + L-Glutamyl 5-phosphate (R00239, EC 2.7.2.11). Catalysed by glutamate 5-kinase: proB (S0313).
(2) L-Glutamyl 5-phosphate => L-Glutamate 5-semialdehyde. L-Glutamate 5-semialdehyde + Orthophosphate + NADP+ <=> L-Glutamyl 5-phosphate + NADPH + H+ (R03313, EC 1.2.1.41). Catalysed by glutamate-5-semialdehyde dehydrogenase: proA (S0314).
(3) L-Glutamate 5-semialdehyde => (S)-1-Pyrroline-5-carboxylate. L-Glutamate 5-semialdehyde <=> (S)-1-Pyrroline-5-carboxylate + H2O (R03314). Non-enzymatic.
(4) (S)-1-Pyrroline-5-carboxylate => L-Proline. L-Proline + NADP+ <=> (S)-1-Pyrroline-5-carboxylate + NADPH + H+ (R01251, EC 1.5.1.2). Catalysed by pyrroline-5-carboxylate reductase: proC (S0330).

Arginine biosynthesis, ornithine => arginine (module M00844, complete in this genome):
(1) Carbamoyl phosphate + L-Ornithine => L-Citrulline. Carbamoyl phosphate + L-Ornithine <=> Orthophosphate + L-Citrulline (R01398, EC 2.1.3.3). Catalysed by ornithine carbamoyltransferase: argI (S4496).
(2) L-Citrulline + L-Aspartate => N-(L-Arginino)succinate. ATP + L-Citrulline + L-Aspartate <=> AMP + Diphosphate + N-(L-Arginino)succinate (R01954, EC 6.3.4.5). Catalysed by argininosuccinate synthase: argG (S3430).
(3) N-(L-Arginino)succinate => L-Arginine + Fumarate. N-(L-Arginino)succinate <=> Fumarate + L-Arginine (R01086, EC 4.3.2.1). Catalysed by argininosuccinate lyase: argH (S3709).

Cysteine biosynthesis, serine => cysteine (module M00021, complete in this genome):
(1) L-Serine => O-Acetyl-L-serine. L-Serine + Acetyl-CoA <=> O-Acetyl-L-serine + CoA (R00586, EC 2.3.1.30). Catalysed by serine O-acetyltransferase: cysE (S4122).
(2) O-Acetyl-L-serine + Hydrogen sulfide => L-Cysteine. O-Acetyl-L-serine + Hydrogen sulfide <=> L-Cysteine + Acetate (R00897, EC 2.5.1.47). Catalysed by cysteine synthase: cysK (S2615).

Isoleucine biosynthesis, pyruvate => 2-oxobutanoate (module M00535, partly present):
(1) Pyruvate => (R)-2-Methylmalate. Reaction R07399. No gene is listed for this step.
(2) (R)-2-Methylmalate => 2-Methylmaleate. (R)-2-Methylmalate <=> 2-Methylmaleate + H2O (R03896, EC 4.2.1.35). Catalysed by 3-isopropylmalate/(R)-2-methylmalate dehydratase large subunit: leuC (S0069); 3-isopropylmalate/(R)-2-methylmalate dehydratase small subunit: leuD (S0068).
(3) 2-Methylmaleate => D-erythro-3-Methylmalate. 2-Methylmaleate + H2O <=> D-erythro-3-Methylmalate (R03898, EC 4.2.1.35). Catalysed by 3-isopropylmalate/(R)-2-methylmalate dehydratase large subunit: leuC; 3-isopropylmalate/(R)-2-methylmalate dehydratase small subunit: leuD.
(4) D-erythro-3-Methylmalate => 2-Oxobutanoate. 2-Oxobutanoate + CO2 + NADH + H+ <=> D-erythro-3-Methylmalate + NAD+ (R00994, EC 1.1.1.85). Catalysed by 3-isopropylmalate dehydrogenase: leuB (S0070).

Cysteine biosynthesis, methionine => cysteine (module M00609, partly present):
(1) L-Methionine => S-Adenosyl-L-methionine. Orthophosphate + Diphosphate + S-Adenosyl-L-methionine <=> ATP + L-Methionine + H2O (R00177, EC 2.5.1.6). Catalysed by S-adenosylmethionine synthetase: metK (S3137).
(2) S-Adenosyl-L-methionine => S-Adenosyl-L-homocysteine. Reaction R10404. No gene is listed for this step.
(3) S-Adenosyl-L-homocysteine => S-Ribosyl-L-homocysteine. S-Adenosyl-L-homocysteine + H2O <=> S-Ribosyl-L-homocysteine + Adenine (R00194, EC 3.2.2.9). Catalysed by adenosylhomocysteine nucleosidase: pfs (S0154).
(4) S-Ribosyl-L-homocysteine => L-Homocysteine. S-Ribosyl-L-homocysteine <=> (S)-4,5-Dihydroxypentane-2,3-dione + L-Homocysteine (R01291, EC 4.4.1.21). Catalysed by S-ribosylhomocysteine lyase: ygaG (S2901).
(5) L-Homocysteine => L-Cystathionine. Reaction R10305. No gene is listed for this step.
(6) L-Cystathionine => L-Cysteine. Reaction R01001. No gene is listed for this step.

Formaldehyde assimilation, ribulose monophosphate pathway (module M00345, partly present):
(1) D-Ribulose 5-phosphate + Formaldehyde <=> D-arabino-Hex-3-ulose 6-phosphate. Reaction R05338. No gene is listed for this step.
(2) D-arabino-Hex-3-ulose 6-phosphate <=> D-Fructose 6-phosphate. Reaction R05339. No gene is listed for this step.
(3) D-Fructose 6-phosphate <=> D-Fructose 1,6-bisphosphate. ATP + D-Fructose 6-phosphate <=> ADP + D-Fructose 1,6-bisphosphate (R00756, EC 2.7.1.11). Catalysed by 6-phosphofructokinase 1: pfkA (S3753); 6-phosphofructokinase 2: pfkB (S1624).
(4) D-Fructose 1,6-bisphosphate <=> D-Glyceraldehyde 3-phosphate. D-Fructose 1,6-bisphosphate <=> Glycerone phosphate + D-Glyceraldehyde 3-phosphate (R01068, EC 4.1.2.13). Catalysed by fructose-bisphosphate aldolase, class II: fba (S3110); fructose-bisphosphate aldolase, class I: S2285.

Further reactions:
  N-Acetyl-L-citrulline => L-Citrulline. N-Acetyl-L-citrulline + H2O <=> Acetate + L-Citrulline (R09107, EC 3.5.1.16). Catalysed by acetylornithine deacetylase: argE.
  L-Threonine => 2-Oxobutanoate. L-Threonine <=> 2-Oxobutanoate + Ammonia (R00996, EC 4.3.1.19). Catalysed by threonine dehydratase: tdcB (S3369), ilvA (S3912).
  O-Phospho-L-homoserine => L-Threonine. O-Phospho-L-homoserine + H2O <=> L-Threonine + Orthophosphate (R01466, EC 4.2.3.1). Catalysed by threonine synthase: thrC (S0004).
  Prephenate => L-Arogenate. Oxaloacetate + L-Arogenate <=> L-Aspartate + Prephenate (R01731, EC 2.6.1.57). Catalysed by aromatic-amino-acid transaminase: tyrB.
  L-Arogenate => L-Phenylalanine. L-Arogenate <=> L-Phenylalanine + H2O + CO2 (R00691, EC 4.2.1.51). Catalysed by chorismate mutase / prephenate dehydratase: pheA.
  D-Ribose 5-phosphate => 5-Phospho-alpha-D-ribose 1-diphosphate. ATP + D-Ribose 5-phosphate <=> AMP + 5-Phospho-alpha-D-ribose 1-diphosphate (R01049, EC 2.7.6.1). Catalysed by ribose-phosphate pyrophosphokinase: prsA (S1294).
  3-Methyl-2-oxobutanoic acid => alpha-Isopropylmalate. alpha-Isopropylmalate + CoA <=> Acetyl-CoA + 3-Methyl-2-oxobutanoic acid + H2O (R01213, EC 2.3.3.13). Catalysed by 2-isopropylmalate synthase: leuA (S0071).
  alpha-Isopropylmalate => (2R,3S)-3-Isopropylmalate. (2R,3S)-3-Isopropylmalate <=> alpha-Isopropylmalate (R10170, EC 4.2.1.33). Catalysed by 3-isopropylmalate/(R)-2-methylmalate dehydratase large subunit: leuC; 3-isopropylmalate/(R)-2-methylmalate dehydratase small subunit: leuD.
  (2R,3S)-3-Isopropylmalate => 4-Methyl-2-oxopentanoate. (2R,3S)-3-Isopropylmalate + NAD+ <=> 4-Methyl-2-oxopentanoate + CO2 + NADH + H+ (R10052, EC 1.1.1.85). Catalysed by 3-isopropylmalate dehydrogenase: leuB.
  L-Aspartate <=> Oxaloacetate. L-Aspartate + 2-Oxoglutarate <=> Oxaloacetate + L-Glutamate (R00355, EC 2.6.1.1). Catalysed by aspartate aminotransferase: aspC.
  L-Aspartate => L-Asparagine. ATP + L-Aspartate + Ammonia <=> AMP + Diphosphate + L-Asparagine (R00483, EC 6.3.1.1). Catalysed by aspartate--ammonia ligase: asnA (S3944).
  L-Aspartate => L-Asparagine. ATP + L-Aspartate + L-Glutamine + H2O <=> AMP + Diphosphate + L-Asparagine + L-Glutamate (R00578, EC 6.3.5.4). Catalysed by asparagine synthase (glutamine-hydrolysing): asnB (S0630).
  L-Glutamate => L-Glutamine. ATP + L-Glutamate + Ammonia <=> ADP + Orthophosphate + L-Glutamine (R00253, EC 6.3.1.2). Catalysed by glutamine synthetase: glnA (S3806).
  L-Glutamine => L-Glutamate. 2 L-Glutamate + NADP+ <=> L-Glutamine + 2-Oxoglutarate + NADPH + H+ (R00114, EC 1.4.1.13). Catalysed by glutamate synthase (NADPH) large chain: gltB (S3470); glutamate synthase (NADPH) small chain: gltD (S3471).
  L-Threonine <=> Glycine. L-Threonine <=> Glycine + Acetaldehyde (R00751, EC 4.1.2.48). Catalysed by threonine aldolase: ybjU (S0866).
  Glycine <=> L-Serine. 5,10-Methylenetetrahydrofolate + Glycine + H2O <=> Tetrahydrofolate + L-Serine (R00945, EC 2.1.2.1). Catalysed by glycine hydroxymethyltransferase: glyA (S2770).
  L-Serine => Pyruvate. L-Serine <=> Pyruvate + Ammonia (R00220, EC 4.3.1.17, 4.3.1.19). Catalysed by L-serine dehydratase: sdaA (S1529), sdaB (S3006), S3363; threonine dehydratase: tdcB, ilvA.
  2-Oxoglutarate <=> L-Glutamate. L-Alanine + 2-Oxoglutarate <=> Pyruvate + L-Glutamate (R00258, EC 2.6.1.2). Catalysed by alanine-synthesizing transaminase: S2501.
  (S)-1-Pyrroline-5-carboxylate => L-Proline. L-Proline + NAD+ <=> (S)-1-Pyrroline-5-carboxylate + NADH + H+ (R01248, EC 1.5.1.2). Catalysed by pyrroline-5-carboxylate reductase: proC.
  O-Phospho-L-serine => L-Cysteine. O-Phospho-L-serine + Hydrogen sulfide <=> L-Cysteine + Orthophosphate (R07274, EC 2.5.1.47). Catalysed by cysteine synthase: cysK.
  O-Acetyl-L-serine => S-Sulfo-L-cysteine. O-Acetyl-L-serine + Thiosulfate <=> S-Sulfo-L-cysteine + Acetate (R03132, EC 2.5.1.144). Catalysed by S-sulfo-L-cysteine synthase (O-acetyl-L-serine-dependent): cysM (S2622).
  L-Histidinol => L-Histidine. L-Histidinol + 2 NAD+ + H2O <=> L-Histidine + 2 NADH + 2 H+ (R01158, EC 1.1.1.23). Catalysed by histidinol dehydrogenase: hisD.
  L-Leucine <=> 4-Methyl-2-oxopentanoate. L-Leucine + 2-Oxoglutarate <=> 4-Methyl-2-oxopentanoate + L-Glutamate (R01090, EC 2.6.1.42). Catalysed by branched-chain amino acid aminotransferase: ilvE.

Modules complete in this genome:
  Valine/isoleucine biosynthesis, pyruvate => valine / 2-oxobutanoate => isoleucine (M00019)
  Serine biosynthesis, glycerate-3P => serine (M00020)
  Cysteine biosynthesis, serine => cysteine (M00021)
  Shikimate pathway, phosphoenolpyruvate + erythrose-4P => chorismate (M00022)
  Tryptophan biosynthesis, chorismate => tryptophan (M00023)
  Phenylalanine biosynthesis, chorismate => phenylpyruvate => phenylalanine (M00024)
  Tyrosine biosynthesis, chorismate => HPP => tyrosine (M00025)
  Histidine biosynthesis, PRPP => histidine (M00026)
  Ornithine biosynthesis, glutamate => ornithine (M00028)
  Citrate cycle, first carbon oxidation, oxaloacetate => 2-oxoglutarate (M00010)
  Glycolysis, core module involving three-carbon compounds (M00002)
  PRPP biosynthesis, ribose-5P => PRPP (M00005)
  Pentose phosphate pathway, non-oxidative phase, fructose-6P => ribose-5P (M00007)
  Proline biosynthesis, glutamate => proline (M00015)
  Lysine biosynthesis, succinyl-DAP pathway, aspartate => lysine (M00016)
  Methionine biosynthesis, aspartate => homoserine => methionine (M00017)
  Threonine biosynthesis, aspartate => homoserine => threonine (M00018)
  Isoleucine biosynthesis, threonine => 2-oxobutanoate => isoleucine (M00570)
  Leucine biosynthesis, 2-oxoisovalerate => 2-oxoisocaproate (M00432)
  Arginine biosynthesis, ornithine => arginine (M00844)
